Fischerella-sp-NIES-3754 (paromita98/RECONSTRUCTION-OF-GENOME-SCALE-METABOLIC-MODEL): glucosinolate biosynthesis from phenylalanine
Organism: an organism or community that the file does not name
7 reactions and 2 genes.

1. L-Cysteine hydrogen-sulfide-lyase (deaminating; pyruvate-forming) (rxn00566_c0), EC 4.4.1.1, 4.4.1.28
   H2O + L-Cysteine → H+ + Pyruvate + NH3 + H2S  (cytosol)
   Genes: NZ_AP017305_1_3007433_3006501 or NZ_AP017305_1_563654_564577

2. L-Cystine L-Cysteine-lyase (deaminating) (rxn01735_c0), EC 4.4.1.13, 4.4.1.6, 4.4.1.8
   H2O + L-Cystine ⇌ Pyruvate + NH3 + Thiocysteine  (cytosol)

3. Cystathionine L-homocysteine-lyase (deaminating) (rxn00950_c0), EC 4.4.1.13, 4.4.1.6, 4.4.1.8
   H2O + Cystathionine → Pyruvate + NH3 + Homocysteine  (cytosol)

4. Selenocystathionine L-homocysteine-lyase (deaminating) (rxn03379_c0), EC 4.4.1.13, 4.4.1.6, 4.4.1.8
   H2O + Selenocystathionine → Pyruvate + NH3 + Selenohomocysteine  (cytosol)

5. S-Alkyl-L-cysteine alkylthiol-lyase (deaminating) (rxn06282_c0), EC 4.4.1.13, 4.4.1.6, 4.4.1.8
   H2O + H+ + S-Alkyl-L-cysteine → Pyruvate + NH3 + Alkyl thiol  (cytosol)

6. RS-CH2-CH(NH3+)COO- thiol-lyase (deaminating) (rxn06404_c0), EC 4.4.1.13, 4.4.1.6, 4.4.1.8
   H2O + H+ + S-Aryl-L-cysteine → Pyruvate + NH3 + RSH  (cytosol)

7. L-cystathionine L-homocysteine-lyase (deaminating; pyruvate-forming) (rxn15166_c0), EC 4.4.1.13, 4.4.1.6, 4.4.1.8
   H2O + (2R)-2-azaniumyl-4-{[(2R)-2-azaniumyl-2-carboxylatoethyl]sulfanyl}butanoate → Pyruvate + NH3 + Homocysteine  (cytosol)